Phenylalanine metabolism in Lactobacillus helveticus
Subsystem of Lactobacillus helveticus strain Lh 23 (Tjmoutinho/Lactobacillus), a genome-scale metabolic model of Lactobacillus helveticus. It holds 3 reactions and 3 genes.
The model file names no subsystems; reactions are grouped by the subsystem or pathway that their identifiers have in BiGG, VMH, KEGG or MetaCyc, so a group may be only a fragment of its pathway.

reaction | equation | compartment | EC | gene rule | PMID
2-phenylacetamide amidohydrolase | H2O + H+ + 2-Phenylacetamide <=> NH3 + PACT | cytosol | 3.5.1.4 | 1587__SBML_DOTSBML_DOT__peg.1913 | -
acetaldehyde:NAD+ oxidoreductase (CoA-acetylating) | NAD + CoA + Acetaldehyde <=> NADH + Acetyl-CoA + H+ | cytosol | 1.2.1.10 | 1587__SBML_DOTSBML_DOT__peg.2529 | -
L-phenylalanine carboxy-lyase (phenylethylamine-forming) | L-Phenylalanine + H+ => CO2 + Phenethylamine | cytosol | 4.1.1.28, 4.1.1.53 | 1587__SBML_DOTSBML_DOT__peg.2515 | -

Genes: 1587__SBML_DOTSBML_DOT__peg.1913, 1587__SBML_DOTSBML_DOT__peg.2529, 1587__SBML_DOTSBML_DOT__peg.2515